One subsystem of 55565.0 (lanl/friendlyNets), a genome-scale metabolic model of Actinomyces graevenitzii: 4 reactions and 3 genes.
The model file names no subsystems; reactions are grouped by the subsystem or pathway that their identifiers have in BiGG, VMH, KEGG or MetaCyc, so a group may be only a fragment of its pathway.

- 1-4-Dihydroxy-2-naphthoate + Farnesylfarnesylgeraniol => CO2 + 2-Demethylmenaquinol 8 + PPi in the cytosol. 1,4-dihydroxy-2-naphthoate octaprenyltransferase (EC 2.5.1.74), encoded by UQF80017.1.
- S-Adenosyl-L-methionine + 2-Demethylmenaquinol 8 <=> S-Adenosyl-homocysteine + H+ + Menaquinol 8 in the cytosol. S-adenosylmethione:2-demthylmenaquinole methyltransferase (menaquinone 8) (EC 2.1.1.163), encoded by UQF80023.1.
- H2O + GTP => Formate + H+ + 7,8-Dihydroneopterin 3'-triphosphate in the cytosol. GTP 7,8-8,9-dihydrolase (EC 3.5.4.16), encoded by UQF80593.1.
- S-Adenosyl-L-methionine + 2-Octaprenyl-3-methyl-5-hydroxy-6-methoxy-1,4-benzoquinone => S-Adenosyl-homocysteine + H+ + Ubiquinol-8 in the cytosol. 5-demethylubiquinone-8 methyltransferase (EC 2.1.1.64), no gene assigned.

Subsystem: superpathway of chorismate metabolism